Carotenoid biosynthesis in Burkholderia mallei (strain NCTC 10247)
Subsystem of Path2Models BMID000000140227, a genome-scale metabolic model of Burkholderia mallei (strain NCTC 10247). It holds 4 reactions and 4 genes.
The model assigns no subsystems; reactions are grouped by the KEGG pathway of their KEGG reaction, so a group may be only a fragment of its pathway. Arrows are two-way because the pipeline did not curate directions.

1. Geranylgeranyl-diphosphate:geranylgeranyl-diphosphate geranylgeranyltransferase, EC 2.5.1.32, 2.5.1.99
   2 Geranylgeranyl diphosphate <-> diphosphate(3-) + (1R,2R,3R)-prephytoene diphosphate  (intracellular)
   Genes: BMA10247_1248

2. prephytoene diphosphate:geranylgeranyl-diphosphate geranylgeranyltransferase, EC 2.5.1.32
   diphosphate(3-) + 15-cis-phytoene <-> (1R,2R,3R)-prephytoene diphosphate  (intracellular)
   Genes: BMA10247_1248 or MetaCyc_GH97_5625_MONOMER or MetaCyc_GH97_1245_MONOMER

3. prephytoene diphosphate:geranylgeranyl-diphosphate geranylgeranyltransferase, EC 2.5.1.32, 2.5.1.99
   diphosphate(3-) + all-trans-phytoene <-> (1R,2R,3R)-prephytoene diphosphate  (intracellular)
   Genes: BMA10247_1248 or MetaCyc_GH97_5625_MONOMER or MetaCyc_GH97_1245_MONOMER

4. farnesyl-diphosphate:farnesyl-diphosphate farnesyltransferase, EC 2.5.1.-, 2.5.1.103, 2.5.1.21, 2.5.1.96
   2 Farnesyl diphosphate <-> diphosphate(3-) + presqualene diphosphate  (intracellular)
   Genes: BMA10247_A2107 or MetaCyc_GH97_5625_MONOMER